Cardiolipin Biosynthesis CL(a-13:0/i-20:0/a-17:0/i-16:0)[rac] (SMP0476158)

Organism: Homo sapiens
Category: Metabolite Pathway / Metabolic

Summary:
Cardiolipin (CL) is an important component of the inner mitochondrial membrane where it constitutes about 20% of the total lipid composition. It is essential for the optimal function of numerous enzymes that are involved in mitochondrial energy metabolism (Wikipedia). Cardiolipin biosynthesis occurs mainly in the mitochondria, but there also exists an alternative synthesis route for CDP-diacylglycerol that takes place in the endoplasmic reticulum. This second route may supplement this pathway. All membrane-localized enzymes are coloured dark green in the image. First, dihydroxyacetone phosphate (or glycerone phosphate) from glycolysis is used by the cytosolic enzyme glycerol-3-phosphate dehydrogenase [NAD(+)] to synthesize sn-glycerol 3-phosphate. Second, the mitochondrial outer membrane enzyme glycerol-3-phosphate acyltransferase esterifies an acyl-group to the sn-1 position of sn-glycerol 3-phosphate to form 1-acyl-sn-glycerol 3-phosphate (lysophosphatidic acid or LPA). Third, the enzyme 1-acyl-sn-glycerol-3-phosphate acyltransferase converts LPA into phosphatidic acid (PA or 1,2-diacyl-sn-glycerol 3-phosphate) by esterifying an acyl-group to the sn-2 position of the glycerol backbone. PA is then transferred to the inner mitochondrial membrane to continue cardiolipin synthesis. Fourth, magnesium-dependent phosphatidate cytidylyltransferase catalyzes the conversion of PA into CDP-diacylglycerol. Fifth, CDP-diacylglycerol--glycerol-3-phosphate 3-phosphatidyltransferase synthesizes phosphatidylglycerophosphate (PGP). Sixth, phosphatidylglycerophosphatase and protein-tyrosine phosphatase dephosphorylates PGP to form phosphatidylglycerol (PG). Last, cardiolipin synthase catalyzes the synthesis of cardiolipin by transferring a phosphatidyl group from a second CDP-diacylglycerol to PG. It requires a divalent metal cation cofactor.

Reactions among these elements:
1. Dihydroxyacetone phosphate + NADH => Glycerol 3-phosphate + NAD; catalyst: Glycerol-3-phosphate dehydrogenase [NAD(+)], cytoplasmic (GPD1)
2. Anteisotridecanoyl-CoA + Glycerol 3-phosphate => Coenzyme A + LysoPA(a-13:0/0:0); catalyst: Glycerol-3-phosphate acyltransferase (GPAM)
3. LysoPA(a-13:0/0:0) + Isoeicosanoyl-CoA => PA(a-13:0/i-20:0) + Coenzyme A; catalyst: 1-Acyl-sn-glycerol-3-phosphate acyltransferase epsilon (AGPAT5)
4. Cytidine triphosphate + PA(a-13:0/i-20:0) => Pyrophosphate + CDP-DG(a-13:0/i-20:0); catalyst: Phosphatidate cytidylyltransferase 2 (CDS2)
5. CDP-DG(a-13:0/i-20:0) + Glycerol 3-phosphate => PGP(a-13:0/i-20:0) + Cytidine monophosphate; catalyst: CDP-diacylglycerol--glycerol-3-phosphate 3-phosphatidyltransferase, mitochondrial (PGS1)

Proteins:
Glycerol-3-phosphate dehydrogenase [NAD(+)], cytoplasmic (GPD1, P21695); 1-Acyl-sn-glycerol-3-phosphate acyltransferase epsilon (AGPAT5, Q9NUQ2); Phosphatidate cytidylyltransferase 2 (CDS2, O95674); CDP-diacylglycerol--glycerol-3-phosphate 3-phosphatidyltransferase, mitochondrial (PGS1, Q32NB8); Phosphatidylglycerophosphatase and protein-tyrosine phosphatase 1 (PTPMT1, Q8WUK0); Cardiolipin synthase (CRLS1, Q9UJA2); Glycerol-3-phosphate acyltransferase

Genes in the diagram:
GPAM

Metabolites:
Anteisotridecanoyl-CoA; CDP-DG(a-13:0/i-20:0); CDP-DG(a-17:0/i-16:0); Coenzyme A; Cytidine monophosphate; Cytidine triphosphate; Dihydroxyacetone phosphate; Glycerol 3-phosphate; Hydrogen Ion; Isoeicosanoyl-CoA; LysoPA(a-13:0/0:0); NAD; NADH; PA(a-13:0/i-20:0); PG(16:0/16:0); PGP(a-13:0/i-20:0); Phosphate; Pyrophosphate; Water

References:
PMID 16678169, PMID 21173190, PMID 22409430, PMID 24549054, PMID 7772607, PMID 14702039, PMID 17974005